AGORA2 Mycoplasma pneumoniae PI 1428, a genome-scale metabolic model of Mycoplasma pneumoniae PI 1428: subsystems with one or two reactions
Reactions are grouped by the subsystem they have in other AGORA2 strains.

Ubiquinone and other terpenoid-quinone biosynthesis
1. S-adenosylmethione:2-demthylmenaquinone methyltransferase (menaquinone 8)
   2-Demethylmenaquinone 8 + S-Adenosyl-L-methionine <=> S-Adenosyl-L-homocysteine + proton + Menaquinone 8  (cytoplasm)

Glutathione metabolism
1. Alanyl Aminopeptidase (Cys-Gly), EC 3.4.11.1, 3.4.11.2, 3.4.11.23, 3.4.13.-, 3.4.13.18
   L-cysteinylglycine + Water => L-cysteine + Glycine  (cytoplasm)
   Genes: C897_RS01080 or map or C897_RS03275 or C897_RS02700
2. glutathione disulfide reductase, EC 1.8.1.7
   2 Reduced glutathione + Nicotinamide adenine dinucleotide phosphate <=> Oxidized glutathione + proton + Nicotinamide adenine dinucleotide phosphate - reduced  (cytoplasm)

Flavonoid, isoflavonoid, and polyphenol metabolism
1. S-Adenosyl-L-methionine:zymosterol C-methyltransferase
   S-Adenosyl-L-methionine + zymosterol <=> S-Adenosyl-L-homocysteine + Fecosterol + proton  (cytoplasm)
   Genes: C897_RS01835 or EXC43_RS02120
2. S-Adenosyl-L-methionine: Cycloartenol Methyltransferase
   S-Adenosyl-L-methionine + Cycloartenol <=> 24-Methylenecycloartanol + S-Adenosyl-L-homocysteine + proton  (cytoplasm)
   Genes: EXC43_RS02120 or C897_RS01835

Alanine and aspartate metabolism
1. L Aspartate ammonia ligase ADP forming, irreversible
   L-aspartate + ATP + Ammonium => ADP + L-asparagine + proton + hydrogenphosphate  (cytoplasm)

Atrazine degradation
1. biuret amidohydrolase
   Biuret + Water <=> Allophanate + Ammonium  (cytoplasm)
   Genes: def or C897_RS01385
2. Biuret amidohydrolase
   Biuret + Water + proton <=> Carbon dioxide + Ammonium + Urea  (cytoplasm)
   Genes: def or C897_RS01385

Beta-alanine metabolism
1. N-(D-1-carboxyethyl)-beta-alanine:NAD+ oxidoreductase(beta-alanine-forming)
   beta-Alanopine + Water + Nicotinamide adenine dinucleotide <=> beta-alanine + proton + Nicotinamide adenine dinucleotide - reduced + Pyruvate  (cytoplasm)
   Genes: C897_RS01840 or C897_RS01690 or EXC43_RS02115

Transport
1. copper transport out via proton antiport reversible
   Cu2+ [extracellular] + proton [cytoplasm] <=> Cu2+ [cytoplasm] + proton [extracellular]

N-glycan degradation
1. Dolichyl-beta-D-mannosyl-phosphate dolichylphosphohydrolase
   Dolichyl phosphate D-mannose, human liver homolog + 10 Water <=> dolichyl phosphate(2-) + 10 proton + 10 D-Mannose  (cytoplasm)

Drug metabolism
1. Cytidine Deaminase (Gemcitabine)
   Gemcitabine + Water + proton => 2,2-Difluorodeoxyuridine + Ammonium  (cytoplasm)
   Genes: 1236904.3.507.peg

Glutamate metabolism
1. ATP:L-glutamate 1-phosphotransferase
   ATP + L-glutamate + proton <=> ADP + L-Glutamyl 1-phosphate  (cytoplasm)
   Genes: C897_RS02450 or WP_010874785.1

Urea cycle
1. L-Glutamate 5-Semialdehyde Dehydratase (Spontaneous)
   L-Glutamate 5-semialdehyde => 1-Pyrroline-5-carboxylate + Water + proton  (cytoplasm)
2. ornithine carbamoyltransferase, EC 2.1.3.3
   Carbamoyl phosphate + Ornithine <=> L-citrulline + proton + hydrogenphosphate  (cytoplasm)
   Genes: 1236904.3.118_21.peg

Galactose metabolism
1. UTP-Glucose-1-Phosphate Uridylyltransferase, EC 2.7.7.9
   D-Glucose 1-phosphate + proton + UTP <=> Diphosphate + UDPglucose  (cytoplasm)
   Genes: C897_RS03770 or WP_010875024.1
2. UDPglucose 4-Epimerase, EC 5.1.3.2
   UDPglucose <=> UDP-D-galactose(2-)  (cytoplasm)
   Genes: C897_RS01445 or galE

Glycine, serine, alanine, and threonine metabolism
1. Glycine Hydroxymethyltransferase, Reversible, EC 2.1.2.1
   L-serine + 5,6,7,8-Tetrahydrofolate <=> Glycine + Water + 5,10-Methylenetetrahydrofolate  (cytoplasm)
   Genes: 1236904.3.440.peg

tRNA Charging
1. Glutamyl-tRNA synthetase, EC 6.1.1.17
   ATP + L-glutamate + tRNA (Glu) => AMP + L-Glutamyl-tRNA(Glu) + Diphosphate  (cytoplasm)
   Genes: C897_RS03825

N-glycan metabolism
1. GDPmannose:Dolichyl-Phosphate O-Beta-D-Mannosyltransferase, EC 2.4.1.83
   dolichyl phosphate(2-) + GDP-alpha-D-mannose(2-) => Dolichyl phosphate D-mannose, human liver homolog + GDP  (cytoplasm)

Lipopolysaccharide biosynthesis
1. 3-deoxy-manno-octulosonate cytidylyltransferase, EC 2.7.7.38
   CTP + 3-Deoxy-D-manno-2-octulosonate => CMP-3-deoxy-D-manno-octulosonate + Diphosphate  (cytoplasm)
   Genes: WP_010874994.1 or C897_RS03605

Terpenoid backbone biosynthesis
1. 2-C-methyl-D-erythritol 2,4-cyclodiphosphate synthase, EC 4.6.1.12
   2-phospho-4-(cytidine 5-diphospho)-2-C-methyl-D-erythritol => 2-C-methyl-D-erythritol 2,4-cyclodiphosphate + CMP  (cytoplasm)
   Genes: C897_RS03805
2. S-prenyl-L-cysteine:oxygen oxidoreductase
   Water + O2 + Prenyl-L-cysteine => L-cysteine + Hydrogen peroxide + Prenal  (cytoplasm)
   Genes: msrA

Chloroalkane and chloroalkene degradation
1. 3-oxopropanoate synthase, EC 4.1.1.-
   Acetaldehyde + Carbon dioxide => proton + 3-oxopropanoate  (cytoplasm)

Histone phosphorylation
1. ATP:protein-L-histidine N(pi)-phosphotransferase
   ATP + Protein histidine => ADP + proton + Protein N-pros-phosphohistidine  (cytoplasm)
   Genes: C897_RS03070 or WP_010874890.1

Vitamin B6 metabolism
1. Pyridoxine biosynthesis glutamine amidotransferase, EC 2.4.2.-
   Glyceraldehyde 3-phosphate + L-glutamine + D-ribulose 5-phosphate(2-) => L-glutamate + 3 Water + proton + hydrogenphosphate + Pyridoxal 5-phosphate  (cytoplasm)

Oxidative phosphorylation
1. Inorganic Diphosphatase, EC 3.6.1.1
   Water + Diphosphate => proton + 2 hydrogenphosphate  (cytoplasm)
   Genes: WP_010874884.1 or C897_RS03040

Nucleotide sugar metabolism
1. ATP:D-ribose-5-phosphate 1-phosphotransferase
   ATP + alpha-D-Ribose 5-phosphate <=> ADP + proton + D-Ribose 1,5-bisphosphate  (cytoplasm)
   Genes: EXC43_RS03675 or C897_RS00240

Lipoate metabolism
1. RE1944, EC 2.3.1.65
   ATP + Lipoate <=> lipoyl-AMP(1-) + Diphosphate  (cytoplasm)
   Genes: C897_RS02220

ROS detoxification
1. hydrogen peroxide reductase (thioredoxin), EC 1.11.1.7
   Hydrogen peroxide + Reduced thioredoxin => 2 Water + Oxidized thioredoxin  (cytoplasm)
   Genes: C897_RS01475